AGORA2 Escherichia coli STEC 94C: genome-scale metabolic model of Escherichia coli STEC 94C (version 2.01)
AGORA2 reconstructs the metabolism of human-associated microbes: drafts from KBase/ModelSEED refined with the DEMETER pipeline (Heinken et al. 2023, PMID 36658342).

The model has 3166 reactions, 2602 metabolites and 903 genes. Metabolites by compartment: cytosol 1498, extracellular space 552, periplasm 552.

Subsystems (reactions, genes):
- Transport, periplasmatic: 1139, 0
- Exchange/demand reaction: 574, 98
- Drug metabolism: 185, 4
- Glycerophospholipid metabolism: 180, 27
- Fatty acid synthesis: 127, 10
- Nucleotide interconversion: 76, 45
- Cell wall biosynthesis: 36, 23
- Reactions with no subsystem: 36, 12
- Arginine and proline metabolism: 32, 26
- Glycolysis/gluconeogenesis: 32, 42
- Lipopolysaccharide biosynthesis: 30, 18
- Valine, leucine, and isoleucine metabolism: 29, 29
- Ubiquinone and other terpenoid-quinone biosynthesis: 28, 17
- Phenylalanine metabolism: 27, 28
- Pentose phosphate pathway: 26, 23
- Citric acid cycle: 25, 36
- Folate metabolism: 24, 20
- Pyruvate metabolism: 23, 35
- Pyrimidine synthesis: 23, 18
- Glycine, serine, alanine, and threonine metabolism: 21, 28
- Methionine and cysteine metabolism: 20, 22
- Vitamin B12 metabolism: 20, 11
- Starch and sucrose metabolism: 19, 13
- Peptide metabolism: 18, 8
- NAD metabolism: 18, 16
- Fructose and mannose metabolism: 18, 16
- Biotin metabolism: 17, 9
- Tyrosine metabolism: 16, 18
- Pentose and glucuronate interconversions: 16, 15
- Terpenoid backbone biosynthesis: 16, 9
- Glyoxylate and dicarboxylate metabolism: 16, 22
- Lysine metabolism: 15, 12
- Purine catabolism: 15, 16
- Thiamine metabolism: 14, 14
- Vitamin B2 metabolism: 14, 13
- Aminosugar metabolism: 13, 12
- Purine synthesis: 13, 13
- Vitamin B6 metabolism: 13, 12
- CoA synthesis: 12, 10
- Histidine metabolism: 12, 9
- Pyrimidine catabolism: 12, 7
- Tryptophan metabolism: 11, 13
- Galactose metabolism: 11, 10
- Propanoate metabolism: 10, 12
- Fatty acid oxidation: 10, 8
- Alanine and aspartate metabolism: 10, 15
- Butanoate metabolism: 9, 10
- Glutamate metabolism: 9, 16
- Heme synthesis: 9, 8
- Glutathione metabolism: 8, 13
- Sulfur metabolism: 8, 10
- Urea cycle: 7, 9
- Ascorbate and aldarate metabolism: 6, 4
- Nitrogen metabolism: 6, 3
- Unassigned: 5, 4
- Nucleotide salvage pathway: 4, 4
- Others: 4, 4
- Cholesterol metabolism: 4, 3
- Bile acid metabolism: 3, 0
- Tetrahydrobiopterin metabolism: 3, 2
- Plant polysaccharide degradation: 3, 1
- Inositol phosphate metabolism: 3, 1
- ROS detoxification: 3, 6
- Aminobenzoate degradation: 2, 2
- Beta-alanine metabolism: 2, 2
- Biosynthesis of siderophore group nonribosomal peptides: 2, 2
- Nucleotide sugar metabolism: 2, 6
- tRNA Charging: 2, 2
- Carbon fixation pathways in prokaryotes: 1, 2
- Benzoate degradation: 1, 0
- Transport, extracellular: 1, 0
- Heparan sulfate degradation: 1, 2
- Miscellaneous: 1, 2
- Squalene and cholesterol synthesis: 1, 1
- Oxidative phosphorylation: 1, 1
- Lipoate metabolism: 1, 2
- Selenoamino acid metabolism: 1, 1
- Naphthalene degradation: 1, 3